Organism: Mus musculus
Category: Metabolic
Propagated by homology from PW040095

Summary
A triglyceride (TG, triacylglycerol, TAG, or triacylglyceride) is an ester derived from glycerol and three fatty acids. Triglycerides are the main constituents of body fat in humans and other animals, as well as vegetable fat. They are also present in the blood to enable the bidirectional transference of adipose fat and blood glucose from the liver, and are a major component of human skin oils (Wikipedia). De novo biosynthesis of triglycerides is also known as the phosphatidic acid pathway, and it is mainly associated with the liver and adipose tissue. All membrane-localized enzymes are coloured dark green in the image. First, dihydroxyacetone phosphate (or glycerone phosphate) from glycolysis is used by the cytosolic enzyme glycerol-3-phosphate dehydrogenase [NAD(+)] to synthesize sn-glycerol 3-phosphate. Second, the mitochondrial outer membrane enzyme glycerol-3-phosphate acyltransferase esterifies an acyl-group to the sn-1 position of sn-glycerol 3-phosphate to form 1-acyl-sn-glycerol 3-phosphate (lysophosphatidic acid or LPA). The next three steps are localized to the endoplasmic reticulum membrane. The enzyme 1-acyl-sn-glycerol-3-phosphate acyltransferase converts LPA into phosphatidic acid (1,2-diacyl-sn-glycerol 3-phosphate) by esterifying an acyl-group to the sn-2 position of the glycerol backbone. Next, magnesium-dependent phosphatidate phosphatase catalyzes the conversion of phosphatidic acid into diacylglycerol. Last, the enzyme diacylglycerol O-acyltransferase synthesizes triacylglycerol from diacylglycerol and a fatty acyl-CoA.

Proteins
Diacylglycerol O-acyltransferase 1 (Dgat1, Q9Z2A7); Glycerol-3-phosphate acyltransferase 1, mitochondrial (Gpam, Q61586); Phosphatidate phosphatase LPIN1 (Lpin1, Q91ZP3); 1-acyl-sn-glycerol-3-phosphate acyltransferase beta (Agpat2, Q8K3K7); Glycerol-3-phosphate dehydrogenase [NAD(+)], cytoplasmic (Gpd1, P13707)

Metabolites
Anteisoheptadecanoyl-CoA; Anteisopentacosanoyl-CoA; Coenzyme A; DG(a-25:0/a-17:0/0:0); Dihydroxyacetone phosphate; Glycerol 3-phosphate; Hydrogen Ion; Isohexadecanoyl-CoA; LPA(a-25:0/0:0); NAD; NADH; PA(a-25:0/a-17:0); Phosphate; TG(a-25:0/a-17:0/i-16:0); Water

Reactions
1. NADH + Dihydroxyacetone phosphate + Hydrogen Ion => NAD + Glycerol 3-phosphate; enzyme: Glycerol-3-phosphate dehydrogenase [NAD(+)], cytoplasmic (Gpd1)
2. Anteisopentacosanoyl-CoA + Glycerol 3-phosphate => Coenzyme A + LPA(a-25:0/0:0); enzyme: Glycerol-3-phosphate acyltransferase 1, mitochondrial (Gpam)
3. Transport: LPA(a-25:0/0:0) [Mitochondrial Outer Membrane] => LPA(a-25:0/0:0) [Endoplasmic Reticulum Membrane]
4. LPA(a-25:0/0:0) + Anteisoheptadecanoyl-CoA => Coenzyme A + PA(a-25:0/a-17:0); enzyme: 1-acyl-sn-glycerol-3-phosphate acyltransferase beta (Agpat2)
5. PA(a-25:0/a-17:0) + Water => DG(a-25:0/a-17:0/0:0) + Phosphate; enzyme: Phosphatidate phosphatase LPIN1 (Lpin1)
6. DG(a-25:0/a-17:0/0:0) + Isohexadecanoyl-CoA => Coenzyme A + TG(a-25:0/a-17:0/i-16:0); enzyme: Diacylglycerol O-acyltransferase 1 (Dgat1)

Linked pathways
Glycolysis via Dihydroxyacetone phosphate

References
PMID 8944226

Pathway: De Novo Triacylglycerol Biosynthesis TG(a-25:0/a-17:0/i-16:0) (SMP0103522, PW104562)